# Cardiolipin Biosynthesis CL(22:5(4Z,7Z,10Z,13Z,16Z)/18:0/20:2(11Z,14Z)/14:0) (SMP0319310)

Organism: Mus musculus
Category: Metabolite Pathway / Metabolic

## Reactions among these elements
1. Dihydroxyacetone phosphate + NADH => Glycerol 3-phosphate + NAD; catalyst: Glycerol-3-phosphate dehydrogenase [NAD(+)], cytoplasmic (Gpd1)
2. Osbondoyl-CoA + Glycerol 3-phosphate => Coenzyme A + LysoPA(22:5(4Z,7Z,10Z,13Z,16Z)/0:0); catalyst: Glycerol-3-phosphate acyltransferase (Gpam)
3. LysoPA(22:5(4Z,7Z,10Z,13Z,16Z)/0:0) + Stearoyl-CoA => PA(22:5(4Z,7Z,10Z,13Z,16Z)/18:0) + Coenzyme A; catalyst: 1-Acyl-sn-glycerol-3-phosphate acyltransferase epsilon (Agpat5)
4. Cytidine triphosphate + PA(22:5(4Z,7Z,10Z,13Z,16Z)/18:0) => Pyrophosphate + CDP-DG(22:5(4Z,7Z,10Z,13Z,16Z)/18:0); catalyst: Phosphatidate cytidylyltransferase 2 (Cds2)
5. CDP-DG(22:5(4Z,7Z,10Z,13Z,16Z)/18:0) + Glycerol 3-phosphate => PGP(22:5(4Z,7Z,10Z,13Z,16Z)/18:0) + Cytidine monophosphate; catalyst: CDP-diacylglycerol--glycerol-3-phosphate 3-phosphatidyltransferase, mitochondrial (Pgs1)

## Proteins
Glycerol-3-phosphate dehydrogenase [NAD(+)], cytoplasmic (Gpd1, P13707); Glycerol-3-phosphate dehydrogenase [NAD(+)], cytoplasmic (Gpd1, Q5DTS5); 1-Acyl-sn-glycerol-3-phosphate acyltransferase epsilon (Agpat5, Q9D1E8); 1-acyl-sn-glycerol-3-phosphate acyltransferase epsilon (Agpat5, Q8CGN6); Phosphatidate cytidylyltransferase 2 (Cds2, Q99L43); Phosphatidate cytidylyltransferase 2 (Cds2, Q6NSU1); CDP-diacylglycerol--glycerol-3-phosphate 3-phosphatidyltransferase, mitochondrial (Pgs1, Q8BHF7); CDP-diacylglycerol--glycerol-3-phosphate 3-phosphatidyltransferase, mitochondrial (Pgs1, Q8R4R7); Phosphatidylglycerophosphatase and protein-tyrosine phosphatase 1 (Ptpmt1, Q66GT5); Phosphatidylglycerophosphatase and protein-tyrosine phosphatase 1 (Ptpmt1, Q9D622); Glycerol-3-phosphate acyltransferase; Cardiolipin synthase

## Genes in the diagram
Gpam, Crls1

## Metabolites
CDP-DG(22:5(4Z,7Z,10Z,13Z,16Z)/18:0); Coenzyme A; Cytidine monophosphate; Cytidine triphosphate; Dihydroxyacetone phosphate; Glycerol 3-phosphate; Hydrogen Ion; LysoPA(22:5(4Z,7Z,10Z,13Z,16Z)/0:0); NAD; NADH; Osbondoyl-CoA; PA(22:5(4Z,7Z,10Z,13Z,16Z)/18:0); PG(16:0/16:0); PGP(22:5(4Z,7Z,10Z,13Z,16Z)/18:0); Phosphate; Pyrophosphate; Stearoyl-CoA; Water

## Summary
Cardiolipin (CL) is an important component of the inner mitochondrial membrane where it constitutes about 20% of the total lipid composition. It is essential for the optimal function of numerous enzymes that are involved in mitochondrial energy metabolism (Wikipedia). Cardiolipin biosynthesis occurs mainly in the mitochondria, but there also exists an alternative synthesis route for CDP-diacylglycerol that takes place in the endoplasmic reticulum. This second route may supplement this pathway. All membrane-localized enzymes are coloured dark green in the image. First, dihydroxyacetone phosphate (or glycerone phosphate) from glycolysis is used by the cytosolic enzyme glycerol-3-phosphate dehydrogenase [NAD(+)] to synthesize sn-glycerol 3-phosphate. Second, the mitochondrial outer membrane enzyme glycerol-3-phosphate acyltransferase esterifies an acyl-group to the sn-1 position of sn-glycerol 3-phosphate to form 1-acyl-sn-glycerol 3-phosphate (lysophosphatidic acid or LPA). Third, the enzyme 1-acyl-sn-glycerol-3-phosphate acyltransferase converts LPA into phosphatidic acid (PA or 1,2-diacyl-sn-glycerol 3-phosphate) by esterifying an acyl-group to the sn-2 position of the glycerol backbone. PA is then transferred to the inner mitochondrial membrane to continue cardiolipin synthesis. Fourth, magnesium-dependent phosphatidate cytidylyltransferase catalyzes the conversion of PA into CDP-diacylglycerol. Fifth, CDP-diacylglycerol--glycerol-3-phosphate 3-phosphatidyltransferase synthesizes phosphatidylglycerophosphate (PGP). Sixth, phosphatidylglycerophosphatase and protein-tyrosine phosphatase dephosphorylates PGP to form phosphatidylglycerol (PG). Last, cardiolipin synthase catalyzes the synthesis of cardiolipin by transferring a phosphatidyl group from a second CDP-diacylglycerol to PG. It requires a divalent metal cation cofactor.

## References
PMID 3027100, PMID 3755721, PMID 3015943, PMID 1721057, PMID 16682971, PMID 16141072